One subsystem of B_wexlerae (DriesClose/Validation-PaRMMoSaHN), a genome-scale metabolic model of an organism or community that the file does not name: 9 reactions and 8 genes.

1. hydrogen-carbonate:L-glutamine amido-ligase (ADP-forming, carbamate-phosphorylating), EC 6.3.5.5, 2.7.2.9
   H2O + 2 ATP + L-Glutamine + H2CO3 → Phosphate + 2 H+ + 2 ADP + L-Glutamate + Carbamoylphosphate  (cytosol)
   Genes: KMAKEL_05115 and KMAKEL_05120

2. Acetyl-CoA:L-glutamate N-acetyltransferase, EC 2.3.1.1
   L-Glutamate + Acetyl-CoA → H+ + CoA + N-Acetyl-L-glutamate  (cytosol)
   Genes: KMAKEL_05590

3. ATP:N-acetyl-L-glutamate 5-phosphotransferase, EC 2.7.2.8
   ATP + N-Acetyl-L-glutamate ⇌ ADP + n-acetylglutamyl-phosphate  (cytosol)
   Genes: KMAKEL_05585

4. N-acetyl-L-glutamate-5-semialdehyde:NADP+ 5-oxidoreductase (phosphrylating), EC 1.2.1.38
   Phosphate + NADP + 2-Acetamido-5-oxopentanoate ⇌ H+ + NADPH + n-acetylglutamyl-phosphate  (cytosol)
   Genes: KMAKEL_05595

5. N2-Acetyl-L-ornithine:L-glutamate N-acetyltransferase, EC 2.3.1.35
   L-Glutamate + N-Acetylornithine → N-Acetyl-L-glutamate + Ornithine  (cytosol)
   Genes: KMAKEL_05590

6. Carbamoyl-phosphate:L-ornithine carbamoyltransferase, EC 2.1.3.3
   Carbamoylphosphate + Ornithine → Phosphate + H+ + Citrulline  (cytosol)
   Genes: KMAKEL_07565

7. L-Citrulline:L-aspartate ligase (AMP-forming), EC 6.3.4.5
   ATP + L-Aspartate + Citrulline → PPi + 2 H+ + AMP + L-Argininosuccinate  (cytosol)
   Genes: KMAKEL_05600

8. 2-(Nomega-L-arginino)succinate arginine-lyase (fumarate-forming), EC 4.3.2.1
   L-Argininosuccinate ⇌ Fumarate + L-Arginine  (cytosol)
   Genes: KMAKEL_01325

9. rxn07456, EC 6.3.5.5, 2.7.2.9
   NH3 + 2 ATP + H2CO3 → Phosphate + 2 H+ + 2 ADP + Carbamoylphosphate  (cytosol)
   Genes: KMAKEL_05115 and KMAKEL_05120

Subsystem: L-arginine biosynthesis II (acetyl cycle)